unsaturated, even numbered fatty acid beta-oxidation in an organism or community that the file does not name
Subsystem of metacyc_16_0_correct_with_REVERSE (sthiele/pyasp), a genome-scale metabolic model of an organism or community that the file does not name. It holds 3 reactions.
The model file names no subsystems; reactions are grouped by the subsystem or pathway that their identifiers have in BiGG, VMH, KEGG or MetaCyc, so a group may be only a fragment of its pathway.

1. RXN-7835
   a 2-trans-4-cis-dienoyl-CoA: + NADPH: C21H26N7O17P3 -> a trans-3-enoyl-CoA: + NADP+: C21H25N7O17P3 + H+: H  (CCO-CYTOSOL)

2. RXN-7836
   a trans-3-enoyl-CoA: <-> a trans-2-enoyl-CoA:  (CCO-CYTOSOL)

3. rxn03874
   a (3R)-3-hydroxyacyl-CoA: <-> a trans-2-enoyl-CoA: + H2O: H2O  (CCO-CYTOSOL)